bin_50_metaspades (gzampieri/coco_paper): NAD Metabolism
Organism: an organism or community that the file does not name
4 reactions and 3 genes.
The model file names no subsystems; reactions are grouped by the subsystem or pathway that their identifiers have in BiGG, VMH, KEGG or MetaCyc, so a group may be only a fragment of its pathway.

1. Nicotinate-mononucleotide adenylyltransferase, EC 6.3.5.1
   ATP + Deamino-NAD+ + L-Glutamine + H2O → AMP + L-Glutamate + H+ + NAD+ + Diphosphate  (cytosol)
   Genes: bin_50_metaspades__3_53

2. Nicotinamide ribonucleotide phosphohydrolase, EC 3.1.3.5
   H2O + NMN → Phosphate + N Ribosylnicotinamide C11H15N2O5  (cytosol)
   Genes: bin_50_metaspades__8_45 or bin_50_metaspades__9_62

3. Nicotinate D-ribonucleotide synthase (ATP), EC 2.7.1.173
   ATP + Nicotinate D-ribonucleoside → ADP + H+ + Nicotinate D-ribonucleotide  (cytosol)

4. 5'-nucleotidase, EC 3.1.3.5
   H2O + Nicotinate D-ribonucleotide → Phosphate + Nicotinate D-ribonucleoside  (cytosol)
   Genes: bin_50_metaspades__8_45 or bin_50_metaspades__9_62